Model Exported from COBRA Toolbox (emilpaulitz/PCM): MetaCyc:NAD salvage pathway V (PNC V cycle)
Organism: Arabidopsis thaliana
4 reactions and 35 genes.

- H2O, water + H+, proton + Nicotinamide → Ammonia + Nicotinate in the chloroplast. nicotinamide amidohydrolase (EC 3.5.1.19), encoded by GRMZM2G022192_T01.CDS or GRMZM5G819320_T01.CDS or GRMZM2G022192_T03.CDS or GRMZM5G819320_T02.CDS or GRMZM2G022192_T02.CDS or GRMZM2G443495_T02.CDS or GRMZM2G053466_T07.CDS or GRMZM2G169087_T01.CDS or GRMZM2G117614_T01.CDS or GRMZM2G053466_T08.CDS or GRMZM2G117614_T04.CDS or GRMZM2G111309_T01.CDS or GRMZM2G053466_T04.CDS or GRMZM2G443495_T04.CDS or GRMZM2G443495_T05.CDS or GRMZM2G159542_T02.CDS or GRMZM2G117614_T03.CDS or GRMZM2G443495_T01.CDS or GRMZM2G053466_T03.CDS or GRMZM2G159542_T01.CDS or GRMZM2G053466_T01.CDS or GRMZM2G053466_T02.CDS or GRMZM2G103825_T01.CDS or GRMZM2G023023_T01.CDS or GRMZM2G053466_T06.CDS or GRMZM2G443495_T03.CDS or GRMZM2G117614_T02.CDS or GRMZM2G053466_T05.CDS. Evidence and GPR from Uniprot or BRENDA
- H2O, water + Adenosine 5-triphosphate + 5-Phosphoribosyl 1-pyrophosphate + Nicotinate → Adenosine 5-diphosphate + Orthophosphate + Diphosphate, Pyrophosphate + H+, proton + Nicotinic acid ribonucleotide in the chloroplast. 5-phospho-alpha-D-ribose 1-diphosphate:nicotinate ligase (ADP, diphosphate-forming) (EC 6.3.4.21), encoded by Potri.007G045400 or Potri.005G139800. Evidence and GPR from Uniprot or BRENDA
- Adenosine 5-triphosphate + H+, proton + Nicotinic acid ribonucleotide → Diphosphate, Pyrophosphate + Deamino-NAD+ in the chloroplast. ATP:nicotinamide-nucleotide adenylyltransferase (EC 2.7.7.1, 2.7.7.18), encoded by Potri.005G032300 or Potri.013G021900 or Potri.T047200. Evidence and GPR from Uniprot or BRENDA
- H2O, water + Adenosine 5-triphosphate + Glutamine + Deamino-NAD+ → NAD+ + Diphosphate, Pyrophosphate + Adenosine 5-monophosphate + Glutamate + H+, proton in the chloroplast. deamido-NAD+:L-glutamine amido-ligase (AMP-forming) (EC 6.3.5.1), encoded by Potri.003G143700 or Potri.001G087400. Evidence and GPR from Uniprot or BRENDA

Genes: GRMZM2G022192_T01.CDS, GRMZM5G819320_T01.CDS, GRMZM2G022192_T03.CDS, GRMZM5G819320_T02.CDS, GRMZM2G022192_T02.CDS, GRMZM2G443495_T02.CDS, GRMZM2G053466_T07.CDS, GRMZM2G169087_T01.CDS, GRMZM2G117614_T01.CDS, GRMZM2G053466_T08.CDS, GRMZM2G117614_T04.CDS, GRMZM2G111309_T01.CDS, GRMZM2G053466_T04.CDS, GRMZM2G443495_T04.CDS, GRMZM2G443495_T05.CDS, GRMZM2G159542_T02.CDS, GRMZM2G117614_T03.CDS, GRMZM2G443495_T01.CDS, GRMZM2G053466_T03.CDS, GRMZM2G159542_T01.CDS, GRMZM2G053466_T01.CDS, GRMZM2G053466_T02.CDS, GRMZM2G103825_T01.CDS, GRMZM2G023023_T01.CDS, GRMZM2G053466_T06.CDS, GRMZM2G443495_T03.CDS, GRMZM2G117614_T02.CDS, GRMZM2G053466_T05.CDS, Potri.003G143700, Potri.001G087400, Potri.007G045400, Potri.005G139800, Potri.005G032300, Potri.013G021900, Potri.T047200